Cardiolipin Biosynthesis CL(a-13:0/a-13:0/i-15:0/19:0) (SMP0350318)

Organism: Homo sapiens
Category: Metabolite Pathway / Metabolic

Reactions among these elements
1. Dihydroxyacetone phosphate + NADH => Glycerol 3-phosphate + NAD; catalysed by Glycerol-3-phosphate dehydrogenase [NAD(+)], cytoplasmic (GPD1)
2. Anteisotridecanoyl-CoA + Glycerol 3-phosphate => Coenzyme A + LysoPA(a-13:0/0:0); catalysed by Glycerol-3-phosphate acyltransferase (GPAM)
3. LysoPA(a-13:0/0:0) + Anteisotridecanoyl-CoA => PA(a-13:0/a-13:0) + Coenzyme A; catalysed by 1-Acyl-sn-glycerol-3-phosphate acyltransferase epsilon (AGPAT5)
4. Cytidine triphosphate + PA(a-13:0/a-13:0) => Pyrophosphate + CDP-DG(a-13:0/a-13:0); catalysed by Phosphatidate cytidylyltransferase 2 (CDS2)
5. CDP-DG(a-13:0/a-13:0) + Glycerol 3-phosphate => PGP(a-13:0/a-13:0) + Cytidine monophosphate; catalysed by CDP-diacylglycerol--glycerol-3-phosphate 3-phosphatidyltransferase, mitochondrial (PGS1)

Proteins
Glycerol-3-phosphate dehydrogenase [NAD(+)], cytoplasmic (GPD1, P21695); 1-Acyl-sn-glycerol-3-phosphate acyltransferase epsilon (AGPAT5, Q9NUQ2); Phosphatidate cytidylyltransferase 2 (CDS2, O95674); CDP-diacylglycerol--glycerol-3-phosphate 3-phosphatidyltransferase, mitochondrial (PGS1, Q32NB8); Phosphatidylglycerophosphatase and protein-tyrosine phosphatase 1 (PTPMT1, Q8WUK0); Cardiolipin synthase (CRLS1, Q9UJA2); Glycerol-3-phosphate acyltransferase

Genes in the diagram
GPAM

Metabolites
Anteisotridecanoyl-CoA; CDP-DG(a-13:0/a-13:0); Coenzyme A; Cytidine monophosphate; Cytidine triphosphate; Dihydroxyacetone phosphate; Glycerol 3-phosphate; Hydrogen Ion; LysoPA(a-13:0/0:0); NAD; NADH; PA(a-13:0/a-13:0); PG(16:0/16:0); PGP(a-13:0/a-13:0); Phosphate; Pyrophosphate; Water

Description
Cardiolipin (CL) is an important component of the inner mitochondrial membrane where it constitutes about 20% of the total lipid composition. It is essential for the optimal function of numerous enzymes that are involved in mitochondrial energy metabolism (Wikipedia). Cardiolipin biosynthesis occurs mainly in the mitochondria, but there also exists an alternative synthesis route for CDP-diacylglycerol that takes place in the endoplasmic reticulum. This second route may supplement this pathway. All membrane-localized enzymes are coloured dark green in the image. First, dihydroxyacetone phosphate (or glycerone phosphate) from glycolysis is used by the cytosolic enzyme glycerol-3-phosphate dehydrogenase [NAD(+)] to synthesize sn-glycerol 3-phosphate. Second, the mitochondrial outer membrane enzyme glycerol-3-phosphate acyltransferase esterifies an acyl-group to the sn-1 position of sn-glycerol 3-phosphate to form 1-acyl-sn-glycerol 3-phosphate (lysophosphatidic acid or LPA). Third, the enzyme 1-acyl-sn-glycerol-3-phosphate acyltransferase converts LPA into phosphatidic acid (PA or 1,2-diacyl-sn-glycerol 3-phosphate) by esterifying an acyl-group to the sn-2 position of the glycerol backbone. PA is then transferred to the inner mitochondrial membrane to continue cardiolipin synthesis. Fourth, magnesium-dependent phosphatidate cytidylyltransferase catalyzes the conversion of PA into CDP-diacylglycerol. Fifth, CDP-diacylglycerol--glycerol-3-phosphate 3-phosphatidyltransferase synthesizes phosphatidylglycerophosphate (PGP). Sixth, phosphatidylglycerophosphatase and protein-tyrosine phosphatase dephosphorylates PGP to form phosphatidylglycerol (PG). Last, cardiolipin synthase catalyzes the synthesis of cardiolipin by transferring a phosphatidyl group from a second CDP-diacylglycerol to PG. It requires a divalent metal cation cofactor.

References
PMID 16678169, PMID 21173190, PMID 22409430, PMID 16460752, PMID 24549054, PMID 7772607, PMID 14702039, PMID 17974005